EMBL GEMs Collinsella tanakaei YIT 12063: Cell Envelope Biosynthesis
Organism: Collinsella tanakaei YIT 12063
79 reactions and 25 genes.
The model file names no subsystems; reactions are grouped by the subsystem or pathway that their identifiers have in BiGG, VMH, KEGG or MetaCyc, so a group may be only a fragment of its pathway.

reaction | equation | compartment | EC | gene rule | PMID
3-oxoacyl-[acyl-carrier-protein] reductase (n-C4:0) | Acetoacetyl-ACP + H+ + NADPH <=> (3R)-3-Hydroxyacyl-[acyl-carrier protein] + NADP+ | cytosol | 1.1.1.100 | HMPREF9452_RS06335 [WP_009141301_1] or HMPREF9452_RS08440 [WP_009141722_1] or WP_040363061.1 | -
3-hydroxyacyl-[acyl-carrier-protein] dehydratase (n-C4:0) | (3R)-3-Hydroxyacyl-[acyl-carrier protein] => But-2-enoyl-[acyl-carrier protein] + H2O | cytosol | 4.2.1.58 | - | -
Enoyl-[acyl-carrier-protein] reductase (NADH) (n-C4:0) | But-2-enoyl-[acyl-carrier protein] + H+ + NADH => Butyryl-ACP (n-C4:0ACP) + NAD+ | cytosol | 2.3.1.- | HMPREF9452_RS10250 [WP_009142064_1] | -
3-oxoacyl-[acyl-carrier-protein] synthase (n-C6:0) | Butyryl-ACP (n-C4:0ACP) + H+ + Malonyl-[acyl-carrier protein] => 3-Oxohexanoyl-[acyl-carrier protein] + Acyl carrier protein + CO2 | cytosol | 2.3.1.86 | HMPREF9452_RS10245 [WP_009142063_1] or fabF [WP_009142067_1] | -
3-oxoacyl-[acyl-carrier-protein] reductase (n-C6:0) | 3-Oxohexanoyl-[acyl-carrier protein] + H+ + NADPH <=> (R)-3-Hydroxyhexanoyl-[acyl-carrier protein] + NADP+ | cytosol | 2.3.1.86 | HMPREF9452_RS06335 [WP_009141301_1] or HMPREF9452_RS08440 [WP_009141722_1] or WP_040363061.1 | -
3-hydroxyacyl-[acyl-carrier-protein] dehydratase (n-C6:0) | (R)-3-Hydroxyhexanoyl-[acyl-carrier protein] => H2O + Trans-Hex-2-enoyl-[acyl-carrier protein] | cytosol | 4.2.1.59 | - | -
Enoyl-[acyl-carrier-protein] reductase (NADH) (n-C6:0) | H+ + NADH + Trans-Hex-2-enoyl-[acyl-carrier protein] => Hexanoyl-ACP (n-C6:0ACP) + NAD+ | cytosol | 2.3.1.- | HMPREF9452_RS10250 [WP_009142064_1] | -
3-oxoacyl-[acyl-carrier-protein] synthase (n-C8:0) | H+ + Hexanoyl-ACP (n-C6:0ACP) + Malonyl-[acyl-carrier protein] => 3-Oxooctanoyl-[acyl-carrier protein] + Acyl carrier protein + CO2 | cytosol | 2.3.1.86 | HMPREF9452_RS10245 [WP_009142063_1] or fabF [WP_009142067_1] | -
3-oxoacyl-[acyl-carrier-protein] reductase (n-C8:0) | 3-Oxooctanoyl-[acyl-carrier protein] + H+ + NADPH <=> (R)-3-Hydroxyoctanoyl-[acyl-carrier protein] + NADP+ | cytosol | 2.3.1.86 | HMPREF9452_RS06335 [WP_009141301_1] or HMPREF9452_RS08440 [WP_009141722_1] or WP_040363061.1 | -
3-hydroxyacyl-[acyl-carrier-protein] dehydratase (n-C8:0) | (R)-3-Hydroxyoctanoyl-[acyl-carrier protein] => H2O + Trans-Oct-2-enoyl-[acyl-carrier protein] | cytosol | 4.2.1.59 | - | -
Enoyl-[acyl-carrier-protein] reductase (NADH) (n-C8:0) | H+ + NADH + Trans-Oct-2-enoyl-[acyl-carrier protein] => NAD+ + Octanoyl-ACP (n-C8:0ACP) | cytosol | 2.3.1.- | HMPREF9452_RS10250 [WP_009142064_1] | -
3-oxoacyl-[acyl-carrier-protein] synthase (n-C10:0) | H+ + Malonyl-[acyl-carrier protein] + Octanoyl-ACP (n-C8:0ACP) => 3-Oxodecanoyl-[acyl-carrier protein] + Acyl carrier protein + CO2 | cytosol | 2.3.1.86 | HMPREF9452_RS10245 [WP_009142063_1] or fabF [WP_009142067_1] | -
3-oxoacyl-[acyl-carrier-protein] reductase (n-C10:0) | 3-Oxodecanoyl-[acyl-carrier protein] + H+ + NADPH <=> (R)-3-Hydroxydecanoyl-[acyl-carrier protein] + NADP+ | cytosol | 2.3.1.86 | HMPREF9452_RS06335 [WP_009141301_1] or HMPREF9452_RS08440 [WP_009141722_1] or WP_040363061.1 | -
3-hydroxyacyl-[acyl-carrier-protein] dehydratase (n-C10:0) | (R)-3-Hydroxydecanoyl-[acyl-carrier protein] => H2O + Trans-Dec-2-enoyl-[acyl-carrier protein] | cytosol | 4.2.1.59 | - | -
Enoyl-[acyl-carrier-protein] reductase (NADH) (n-C10:0) | H+ + NADH + Trans-Dec-2-enoyl-[acyl-carrier protein] => Decanoyl-ACP (n-C10:0ACP) + NAD+ | cytosol | 2.3.1.- | HMPREF9452_RS10250 [WP_009142064_1] | -
3-oxoacyl-[acyl-carrier-protein] synthase (n-C12:0) | Decanoyl-ACP (n-C10:0ACP) + H+ + Malonyl-[acyl-carrier protein] => 3-Oxododecanoyl-[acyl-carrier protein] + Acyl carrier protein + CO2 | cytosol | 2.3.1.86 | HMPREF9452_RS10245 [WP_009142063_1] or fabF [WP_009142067_1] | -
3-oxoacyl-[acyl-carrier-protein] reductase (n-C12:0) | 3-Oxododecanoyl-[acyl-carrier protein] + H+ + NADPH <=> (R)-3-Hydroxydodecanoyl-[acyl-carrier protein] + NADP+ | cytosol | 2.3.1.86 | HMPREF9452_RS06335 [WP_009141301_1] or HMPREF9452_RS08440 [WP_009141722_1] or WP_040363061.1 | -
3-hydroxyacyl-[acyl-carrier-protein] dehydratase (n-C12:0) | (R)-3-Hydroxydodecanoyl-[acyl-carrier protein] => H2O + Trans-Dodec-2-enoyl-[acyl-carrier protein] | cytosol | 4.2.1.59 | - | -
Enoyl-[acyl-carrier-protein] reductase (NADH) (n-C12:0) | H+ + NADH + Trans-Dodec-2-enoyl-[acyl-carrier protein] => Dodecanoyl-ACP (n-C12:0ACP) + NAD+ | cytosol | 2.3.1.- | HMPREF9452_RS10250 [WP_009142064_1] | -
3-oxoacyl-[acyl-carrier-protein] synthase (n-C14:0) | Dodecanoyl-ACP (n-C12:0ACP) + H+ + Malonyl-[acyl-carrier protein] => 3-Oxotetradecanoyl-[acyl-carrier protein] + Acyl carrier protein + CO2 | cytosol | 2.3.1.86 | HMPREF9452_RS10245 [WP_009142063_1] or fabF [WP_009142067_1] | -
3-oxoacyl-[acyl-carrier-protein] reductase (n-C14:0) | 3-Oxotetradecanoyl-[acyl-carrier protein] + H+ + NADPH <=> (R)-3-Hydroxytetradecanoyl-[acyl-carrier protein] + NADP+ | cytosol | 2.3.1.86 | HMPREF9452_RS06335 [WP_009141301_1] or HMPREF9452_RS08440 [WP_009141722_1] or WP_040363061.1 | -
3-hydroxyacyl-[acyl-carrier-protein] dehydratase (n-C14:0) | (R)-3-Hydroxytetradecanoyl-[acyl-carrier protein] => H2O + Trans-Tetradec-2-enoyl-[acyl-carrier protein] | cytosol | 4.2.1.59 | - | -
Enoyl-[acyl-carrier-protein] reductase (NADH) (n-C14:0) | H+ + NADH + Trans-Tetradec-2-enoyl-[acyl-carrier protein] => Myristoyl-ACP (n-C14:0ACP) + NAD+ | cytosol | 2.3.1.- | HMPREF9452_RS10250 [WP_009142064_1] | -
3-oxoacyl-[acyl-carrier-protein] synthase (n-C16:0) | H+ + Malonyl-[acyl-carrier protein] + Myristoyl-ACP (n-C14:0ACP) => 3-Oxohexadecanoyl-[acyl-carrier protein] + Acyl carrier protein + CO2 | cytosol | 2.3.1.86 | HMPREF9452_RS10245 [WP_009142063_1] or fabF [WP_009142067_1] | -
3-oxoacyl-[acyl-carrier-protein] reductase (n-C16:0) | 3-Oxohexadecanoyl-[acyl-carrier protein] + H+ + NADPH <=> R-3-hydroxypalmitoyl-[acyl-carrier protein] + NADP+ | cytosol | 2.3.1.86 | HMPREF9452_RS06335 [WP_009141301_1] or HMPREF9452_RS08440 [WP_009141722_1] or WP_040363061.1 | -
3-hydroxyacyl-[acyl-carrier-protein] dehydratase (n-C16:0) | R-3-hydroxypalmitoyl-[acyl-carrier protein] => H2O + Trans-Hexadec-2-enoyl-[acyl-carrier protein] | cytosol | 4.2.1.59 | - | -
Enoyl-[acyl-carrier-protein] reductase (NADH) (n-C16:0) | H+ + NADH + Trans-Hexadec-2-enoyl-[acyl-carrier protein] => NAD+ + Palmitoyl-ACP (n-C16:0ACP) | cytosol | 1.3.1.9 | HMPREF9452_RS10250 [WP_009142064_1] | -
3-oxoacyl-[acyl-carrier-protein] synthase (n-C18:0) | H+ + Malonyl-[acyl-carrier protein] + Palmitoyl-ACP (n-C16:0ACP) => 3-Oxooctadecanoyl-[acyl-carrier protein] + Acyl carrier protein + CO2 | cytosol | 2.3.1.41 | HMPREF9452_RS10245 [WP_009142063_1] or fabF [WP_009142067_1] | -
3-oxoacyl-[acyl-carrier-protein] reductase (n-C18:0) | 3-Oxooctadecanoyl-[acyl-carrier protein] + H+ + NADPH <=> (R)-3-Hydroxyoctadecanoyl-[acyl-carrier protein] + NADP+ | cytosol | 1.1.1.100 | HMPREF9452_RS06335 [WP_009141301_1] or HMPREF9452_RS08440 [WP_009141722_1] or WP_040363061.1 | -
3-hydroxyacyl-[acyl-carrier-protein] dehydratase (n-C18:0) | (R)-3-Hydroxyoctadecanoyl-[acyl-carrier protein] => H2O + Trans-octadec-2-enoyl-[acyl-carrier protein] | cytosol | 4.2.1.61 | - | -
Enoyl-[acyl-carrier-protein] reductase (NADH) (n-C18:0) | H+ + NADH + Trans-octadec-2-enoyl-[acyl-carrier protein] => NAD+ + Octadecanoyl-ACP (n-C18:0ACP) | cytosol | 1.3.1.9 | HMPREF9452_RS10250 [WP_009142064_1] | -
Acyl-[acyl-carrier-protein] synthetase  (n-C16:0) | Acyl carrier protein + ATP + Hexadecanoate (n-C16:0) => AMP + Palmitoyl-ACP (n-C16:0ACP) + Diphosphate | cytosol | 6.2.1.20 | - | -
Acyl-[acyl-carrier-protein] synthetase  (n-C16:1) | Acyl carrier protein + ATP + Hexadecenoate (n-C16:1) => AMP + Cis-hexadec-9-enoyl-[acyl-carrier protein] (n-C16:1) + Diphosphate | cytosol | - | - | -
3-oxoacyl-[acyl-carrier-protein] synthase (n-C18:1) | H+ + Cis-hexadec-9-enoyl-[acyl-carrier protein] (n-C16:1) + Malonyl-[acyl-carrier protein] => 3-oxo-cis-vacc-11-enoyl-[acyl-carrier protein] + Acyl carrier protein + CO2 | cytosol | 2.3.1.179 | HMPREF9452_RS10245 [WP_009142063_1] or fabF [WP_009142067_1] | -
3-oxoacyl-[acyl-carrier-protein] reductase (n-C18:1) | 3-oxo-cis-vacc-11-enoyl-[acyl-carrier protein] + H+ + NADPH => (R)-3-hydroxy-cis-vacc-11-enoyl-[acyl-carrier protein] + NADP+ | cytosol | 1.1.1.100 | HMPREF9452_RS06335 [WP_009141301_1] or HMPREF9452_RS08440 [WP_009141722_1] or WP_040363061.1 | -
3-hydroxyacyl-[acyl-carrier-protein] dehydratase (n-C18:1) | (R)-3-hydroxy-cis-vacc-11-enoyl-[acyl-carrier protein] => H2O + Trans-3-cis-11-vacceoyl-[acyl-carrier protein] | cytosol | 4.2.1.61 | - | -
Enoyl-[acyl-carrier-protein] reductase (NADH) (n-C18:1) | H+ + NADH + Trans-3-cis-11-vacceoyl-[acyl-carrier protein] => NAD+ + Cis-octadec-11-enoyl-[acyl-carrier protein] (n-C18:1) | cytosol | 1.3.1.9 | HMPREF9452_RS10250 [WP_009142064_1] | -
Acyl-[acyl-carrier-protein] synthetase  (n-C18:1) | Acyl carrier protein + ATP + Octadecenoate (n-C18:1) => AMP + Cis-octadec-11-enoyl-[acyl-carrier protein] (n-C18:1) + Diphosphate | cytosol | - | - | -
Acyl-[acyl-carrier-protein] synthetase  (n-C18:0) | Acyl carrier protein + ATP + Octadecanoate (n-C18:0) => AMP + Octadecanoyl-ACP (n-C18:0ACP) + Diphosphate | cytosol | 6.2.1.20 | - | -
Acyl-[acyl-carrier-protein] synthetase  (n-C12:0) | Acyl carrier protein + ATP + Dodecanoate (n-C12:0) => AMP + Dodecanoyl-ACP (n-C12:0ACP) + Diphosphate | cytosol | 6.2.1. | - | -
Trans-2-decenoyl-ACP isomerase | Trans-Dec-2-enoyl-[acyl-carrier protein] <=> Cis-dec-3-enoyl-[acyl-carrier protein] (n-C10:1) | cytosol | - | - | -
3-oxoacyl-[acyl-carrier-protein] synthase (n-C12:1) | Cis-dec-3-enoyl-[acyl-carrier protein] (n-C10:1) + H+ + Malonyl-[acyl-carrier protein] => 3-oxo-cis-dodec-5-enoyl-[acyl-carrier protein] + Acyl carrier protein + CO2 | cytosol | 2.3.1.41 | HMPREF9452_RS10245 [WP_009142063_1] or fabF [WP_009142067_1] | -
3-oxoacyl-[acyl-carrier-protein] reductase (n-C12:1) | 3-oxo-cis-dodec-5-enoyl-[acyl-carrier protein] + H+ + NADPH => (R)-3-hydroxy-cis-dodec-5-enoyl-[acyl-carrier protein] + NADP+ | cytosol | 1.1.1.100 | HMPREF9452_RS06335 [WP_009141301_1] or HMPREF9452_RS08440 [WP_009141722_1] or WP_040363061.1 | -
3-hydroxyacyl-[acyl-carrier-protein] dehydratase (n-C12:1) | (R)-3-hydroxy-cis-dodec-5-enoyl-[acyl-carrier protein] => H2O + Trans-3-cis-5-dodecenoyl-[acyl-carrier protein] | cytosol | 4.2.1.61 | - | -
Enoyl-[acyl-carrier-protein] reductase (NADH) (n-C12:1) | H+ + NADH + Trans-3-cis-5-dodecenoyl-[acyl-carrier protein] => Cis-dodec-5-enoyl-[acyl-carrier protein] (n-C12:1) + NAD+ | cytosol | 1.3.1.9 | HMPREF9452_RS10250 [WP_009142064_1] | -
3-oxoacyl-[acyl-carrier-protein] synthase (n-C14:1) | Cis-dodec-5-enoyl-[acyl-carrier protein] (n-C12:1) + H+ + Malonyl-[acyl-carrier protein] => 3-oxo-cis-myristol-7-eoyl-[acyl-carrier protein] + Acyl carrier protein + CO2 | cytosol | 2.3.1.41 | HMPREF9452_RS10245 [WP_009142063_1] or fabF [WP_009142067_1] | -
3-oxoacyl-[acyl-carrier-protein] reductase (n-C14:1) | 3-oxo-cis-myristol-7-eoyl-[acyl-carrier protein] + H+ + NADPH => (R)-3-hydroxy-cis-myristol-7-eoyl-[acyl-carrier protein] + NADP+ | cytosol | 1.1.1.100 | HMPREF9452_RS06335 [WP_009141301_1] or HMPREF9452_RS08440 [WP_009141722_1] or WP_040363061.1 | -
3-hydroxyacyl-[acyl-carrier-protein] dehydratase (n-C14:1) | (R)-3-hydroxy-cis-myristol-7-eoyl-[acyl-carrier protein] => H2O + Trans-3-cis-7-myristoleoyl-[acyl-carrier protein] | cytosol | 4.2.1.61 | - | -
Enoyl-[acyl-carrier-protein] reductase (NADH) (n-C14:1) | H+ + NADH + Trans-3-cis-7-myristoleoyl-[acyl-carrier protein] => NAD+ + Cis-tetradec-7-enoyl-[acyl-carrier protein] (n-C14:1) | cytosol | 1.3.1.9 | HMPREF9452_RS10250 [WP_009142064_1] | -
3-oxoacyl-[acyl-carrier-protein] synthase (n-C16:1) | H+ + Malonyl-[acyl-carrier protein] + Cis-tetradec-7-enoyl-[acyl-carrier protein] (n-C14:1) => 3-oxo-cis-palm-9-eoyl-[acyl-carrier protein] + Acyl carrier protein + CO2 | cytosol | 2.3.1.41 | HMPREF9452_RS10245 [WP_009142063_1] or fabF [WP_009142067_1] | -
3-oxoacyl-[acyl-carrier-protein] reductase (n-C16:1) | 3-oxo-cis-palm-9-eoyl-[acyl-carrier protein] + H+ + NADPH => (R)-3-hydroxy-cis-palm-9-eoyl-[acyl-carrier protein] + NADP+ | cytosol | 1.1.1.100 | HMPREF9452_RS06335 [WP_009141301_1] or HMPREF9452_RS08440 [WP_009141722_1] or WP_040363061.1 | -
3-hydroxyacyl-[acyl-carrier-protein] dehydratase (n-C16:1) | (R)-3-hydroxy-cis-palm-9-eoyl-[acyl-carrier protein] => H2O + Trans-3-cis-9-palmitoleoyl-[acyl-carrier protein] | cytosol | 4.2.1.61 | - | -
Enoyl-[acyl-carrier-protein] reductase (NADH) (n-C16:1) | H+ + NADH + Trans-3-cis-9-palmitoleoyl-[acyl-carrier protein] => Cis-hexadec-9-enoyl-[acyl-carrier protein] (n-C16:1) + NAD+ | cytosol | 1.3.1.9 | HMPREF9452_RS10250 [WP_009142064_1] | -
D-alanine-D-alanine ligase (reversible) | 2 D-Alanine + ATP <=> ADP + D-Alanyl-D-alanine + H+ + Phosphate | cytosol | 6.3.2.4 | HMPREF9452_RS10010 [WP_009142018_1] | -
UDP-N-acetylmuramoyl-L-alanyl-D-glutamyl-meso-2,6-diaminopimeloyl-D-alanyl-D-alanine synthetase | D-Alanyl-D-alanine + ATP + UDP-N-acetylmuramoyl-L-alanyl-D-gamma-glutamyl-meso-2,6-diaminopimelate => ADP + H+ + Phosphate + UDP-N-acetylmuramoyl-L-alanyl-D-glutamyl-meso-2,6-diaminopimeloyl-D-alanyl-D-alanine | cytosol | 6.3.2.10 | HMPREF9452_RS03010 [WP_009140632_1] | -
Phospho-N-acetylmuramoyl-pentapeptide-transferase (meso-2,6-diaminopimelate) | Undecaprenyl phosphate + UDP-N-acetylmuramoyl-L-alanyl-D-glutamyl-meso-2,6-diaminopimeloyl-D-alanyl-D-alanine => Undecaprenyl-diphospho-N-acetylmuramoyl-L-alanyl-D-glutamyl-meso-2,6-diaminopimeloyl-D-alanyl-D-alanine + UMP | cytosol | 2.7.8.13 | mraY [WP_009140631_1] | -
UDP-N-acetylglucosamine-N-acetylmuramyl-(pentapeptide)pyrophosphoryl-undecaprenol N-acetylglucosamine transferase | UDP-N-acetyl-D-glucosamine + Undecaprenyl-diphospho-N-acetylmuramoyl-L-alanyl-D-glutamyl-meso-2,6-diaminopimeloyl-D-alanyl-D-alanine => H+ + Undecaprenyl-diphospho-N-acetylmuramoyl-(N-acetylglucosamine)-L-ala-D-glu-meso-2,6-diaminopimeloyl-D-ala-D-ala + UDP | cytosol | 2.4.1.227 | HMPREF9452_RS01550 [WP_009140332_1] or murG [WP_009140628_1] | -
Fatty-acid-CoA ligase (tetradecenoate transport via vectoral Co-A coupling) | ATP [cytosol] + CoA [cytosol] + H+ [periplasm] + Tetradecenoate (n-C14:1) [periplasm] => AMP [cytosol] + H+ [cytosol] + Diphosphate [cytosol] + Tetradecenoyl-CoA (n-C14:1CoA) [cytosol] | several | - | - | -
Fatty-acid-CoA ligase (hexadecenoate transport via vectoral Co-A coupling) | ATP [cytosol] + CoA [cytosol] + H+ [periplasm] + Hexadecenoate (n-C16:1) [periplasm] => AMP [cytosol] + H+ [cytosol] + Hexadecenoyl-CoA (n-C16:1CoA) [cytosol] + Diphosphate [cytosol] | several | - | - | -
Fatty-acid-CoA thioesterase (hexadecenoate) | H2O + Hexadecenoyl-CoA (n-C16:1CoA) => CoA + H+ + Hexadecenoate (n-C16:1) | cytosol | - | - | -
Glucosamine-1-phosphate N-acetyltransferase | Acetyl-CoA + D-Glucosamine 1-phosphate => N-Acetyl-D-glucosamine 1-phosphate + CoA + H+ | cytosol | 2.3.1.157 | glmU [WP_009141828_1] | -
UDP-N-acetylglucosamine diphosphorylase | N-Acetyl-D-glucosamine 1-phosphate + H+ + UTP => Diphosphate + UDP-N-acetyl-D-glucosamine | cytosol | 2.7.7.23 | glmU [WP_009141828_1] | -
UDP-N-acetylglucosamine 1-carboxyvinyltransferase | Phosphoenolpyruvate + UDP-N-acetyl-D-glucosamine => Phosphate + UDP-N-acetyl-3-O-(1-carboxyvinyl)-D-glucosamine | cytosol | 2.5.1.7 | murA [WP_009141762_1] | -
UDP-N-acetylenolpyruvoylglucosamine reductase | H+ + NADPH + UDP-N-acetyl-3-O-(1-carboxyvinyl)-D-glucosamine => NADP+ + UDP-N-acetylmuramate | cytosol | 1.3.1.98 | murB [WP_009140626_1] or murB [WP_009141046_1] | -
UDP-N-acetylmuramoyl-L-alanine synthetase | L-Alanine + ATP + UDP-N-acetylmuramate => ADP + H+ + Phosphate + UDP-N-acetylmuramoyl-L-alanine | cytosol | 6.3.2.8 | murC [WP_009140627_1] | -
UDP-N-acetylmuramoyl-L-alanyl-D-glutamate synthetase | ATP + D-Glutamate + UDP-N-acetylmuramoyl-L-alanine => ADP + H+ + Phosphate + UDP-N-acetylmuramoyl-L-alanyl-D-glutamate | cytosol | 6.3.2.9 | murD [WP_009140630_1] | -
UDP-N-acetylmuramoyl-L-alanyl-D-glutamyl-meso-2,6-diaminopimelate synthetase | Meso-2,6-Diaminoheptanedioate + ATP + UDP-N-acetylmuramoyl-L-alanyl-D-glutamate => ADP + H+ + Phosphate + UDP-N-acetylmuramoyl-L-alanyl-D-gamma-glutamyl-meso-2,6-diaminopimelate | cytosol | 6.3.2.13 | HMPREF9452_RS05780 [WP_009141194_1] or HMPREF9452_RS06675 [WP_009141368_1] | -
UTP-glucose-1-phosphate uridylyltransferase (irreversible) | D-Glucose 1-phosphate + H+ + UTP => Diphosphate + UDPglucose | cytosol | 2.7.7.9 | HMPREF9452_RS03245 [WP_009140678_1] or HMPREF9452_RS09570 [WP_009141938_1] | -
UDPglucose 6-dehydrogenase | H2O + 2 NAD+ + UDPglucose => 3 H+ + 2 NADH + UDP-D-glucuronate | cytosol | 1.1.1.22 | - | -
Glutamine-fructose-6-phosphate transaminase | D-Fructose 6-phosphate + L-Glutamine => D-Glucosamine 6-phosphate + L-Glutamate | cytosol | 2.6.1.16 | glmS [WP_009141100_1] | -
Phosphoglucosamine mutase | D-Glucosamine 1-phosphate <=> D-Glucosamine 6-phosphate | cytosol | 5.4.2.10 | glmM [WP_009140673_1] | -
Glutamate racemase | D-Glutamate <=> L-Glutamate | cytosol | 5.1.1.3 | murI [WP_009141370_1] | -
Murein D,D-carboxypeptidase (murein5px4p) (periplasm) | H2O + Two disacharide linked murein units, pentapeptide crosslinked tetrapeptide (A2pm->D-ala) (middle of chain) => D-Alanine + Two disacharide linked murein units, tetrapeptide corsslinked tetrapeptide (A2pm->D-ala) (middle of chain) | extracellular space | 3.4.16.4 | HMPREF9452_RS11305 [WP_009141162_1] | -
Murein D,D-carboxypeptidase (murein5px4px4p) (periplasm) | H2O + Three disacharide linked murein units (pentapeptide crosslinked tetrapeptide (A2pm->D-ala) tetrapeptide corsslinked tetrapeptide (A2pm->D-ala)) (middle of chain) => D-Alanine + Three disacharide linked murein units (tetrapeptide crosslinked tetrapeptide (A2pm->D-ala) & tetrapeptide corsslinked tetrapeptide (A2pm->D-ala)) (middle of chain) | extracellular space | 3.4.16.4 | HMPREF9452_RS11305 [WP_009141162_1] | -
Murein D,D-carboxypeptidase (murein5p5p) (periplasm) | H2O + Two linked disacharide pentapeptide murein units (uncrosslinked, middle of chain) => D-Alanine + Two linked disacharide pentapeptide and tetrapeptide murein units (uncrosslinked, middle of chain) | extracellular space | 3.4.16.4 | HMPREF9452_RS11305 [WP_009141162_1] | -
Murein D,D-carboxypeptidase (murein5p4p) (periplasm) | H2O + Two linked disacharide pentapeptide and tetrapeptide murein units (uncrosslinked, middle of chain) => D-Alanine + Two linked disacharide tetrapeptide murein units (uncrosslinked, middle of chain) | extracellular space | 3.4.16.4 | HMPREF9452_RS11305 [WP_009141162_1] | -
Murein D,D-carboxypeptidase (murein5p3p) (periplasm) | H2O + Two linked disacharide pentapeptide and tripeptide murein units (uncrosslinked, middle of chain) => D-Alanine + Two linked disacharide tetrapeptide and tripeptide murein units (uncrosslinked, middle of chain) | extracellular space | 3.4.16.4 | HMPREF9452_RS11305 [WP_009141162_1] | -
Undecaprenyl-diphosphatase | H2O + Undecaprenyl diphosphate => H+ + Phosphate + Undecaprenyl phosphate | cytosol | - | HMPREF9452_RS06065 [WP_009141247_1] | -
Undecaprenyl phosphate transport (external to cytoplasm) | Undecaprenyl phosphate [extracellular space] => Undecaprenyl phosphate [cytosol] | several | - | - | -